KBase model GCF_000767465.1: Citrate cycle (TCA cycle)
Organism: Novosphingobium pentaromativorans US6-1
11 reactions and 11 genes.
The model file names no subsystems; reactions are grouped by the subsystem or pathway that their identifiers have in BiGG, VMH, KEGG or MetaCyc, so a group may be only a fragment of its pathway.

1. (S)-malate:NAD+ oxidoreductase (rxn00248_c0), EC 1.1.1.299, 1.1.1.37
   NAD + L-Malate ⇌ NADH + Oxaloacetate + H+  (cytosol)
   Genes: JI59_RS15075

2. acetyl-CoA:oxaloacetate C-acetyltransferase (thioester-hydrolysing) (rxn00256_c0), EC 2.3.3.1, 2.3.3.16, 2.3.3.3
   H2O + Acetyl-CoA + Oxaloacetate → CoA + H+ + Citrate  (cytosol)
   Genes: JI59_RS02950

3. citrate hydro-lyase (cis-aconitate-forming) (rxn00974_c0), EC 4.2.1.3, 4.2.1.4
   Citrate ⇌ H2O + cis-Aconitate  (cytosol)
   Genes: JI59_RS05985 or JI59_RS09730

4. isocitrate hydro-lyase (cis-aconitate-forming) (rxn01388_c0), EC 4.2.1.3
   Isocitrate ⇌ H2O + cis-Aconitate  (cytosol)
   Genes: JI59_RS05985 or JI59_RS09730

5. Succinate:CoA ligase (ADP-forming) (rxn00285_c0), EC 6.2.1.5
   ATP + CoA + Succinate ⇌ ADP + Phosphate + Succinyl-CoA  (cytosol)
   Genes: JI59_RS15070 and JI59_RS11015

6. succinyl-CoA:enzyme N6-(dihydrolipoyl)lysine S-succinyltransferase (rxn01872_c0), EC 2.3.1.61
   Succinyl-CoA + Dihydrolipoamide ⇌ CoA + S-Succinyldihydrolipoamide  (cytosol)
   Genes: JI59_RS15060

7. 3-Carboxy-1-hydroxypropyl-ThPP:lipoamde (rxn02376_c0), EC 1.2.4.2
   Lipoamide + 3-Carboxy-1-hydroxypropyl-ThPP ⇌ TPP + S-Succinyldihydrolipoamide  (cytosol)
   Genes: JI59_RS15065

8. 2-Oxoglutarate:Thiamin diphosphate 2-oxidoreductase(decarboxylating (rxn00441_c0), EC 1.2.4.2
   2-Oxoglutarate + TPP + H+ → CO2 + 3-Carboxy-1-hydroxypropyl-ThPP  (cytosol)
   Genes: JI59_RS15065

9. (S)-malate hydro-lyase (fumarate-forming) (rxn00799_c0), EC 4.2.1.2
   L-Malate ⇌ H2O + Fumarate  (cytosol)
   Genes: JI59_RS11335 or JI59_RS09310

10. Isocitrate:NADP+ oxidoreductase (decarboxylating) (rxn01387_c0), EC 1.1.1.42
   NADP + Isocitrate ⇌ NADPH + H+ + Oxalosuccinate  (cytosol)
   Genes: JI59_RS01320

11. oxalosuccinate carboxy-lyase (2-oxoglutarate-forming) (rxn00199_c0), EC 1.1.1.42, 4.1.1.-
   H+ + Oxalosuccinate → CO2 + 2-Oxoglutarate  (cytosol)
   Genes: JI59_RS01320

Genes: JI59_RS01320, JI59_RS15065, JI59_RS15060, JI59_RS15075, JI59_RS15070, JI59_RS11015, JI59_RS11335, JI59_RS09310, JI59_RS05985, JI59_RS09730, JI59_RS02950